One subsystem of AGORA2 Escherichia coli KTE210, a genome-scale metabolic model of Escherichia coli KTE210, version 2.01: 38 reactions and 69 genes.

1. 6-phospho-beta-glucosidase, EC 3.2.1.86
   H2O + Salicin 6-phosphate => 2-(Hydroxymethyl)phenol + D-Glucose 6-phosphate  (cytosol)
   Genes: WP_000078722.1 or A15U_RS05840 or A15U_RS01340 or WP_000110336.1 or WP_000643216.1 or A15U_RS12395 or WP_001344773.1 or WP_000012618.1

2. alpha-D-Glucose 6-phosphate ketol-isomerase, EC 5.3.1.9
   D-Glucose 6-phosphate <=> beta-D-glucose 6-phosphate  (cytosol)
   Genes: WP_000790009.1 or A15U_RS21875

3. beta-D-Glucose 6-phosphate ketol-isomerase, EC 5.3.1.9
   beta-D-glucose 6-phosphate <=> D-Fructose 6-phosphate  (cytosol)
   Genes: A15U_RS21875 or WP_000790009.1

4. Phosphofructokinase, EC 2.7.1.11
   ATP + D-Fructose 6-phosphate => ADP + D-Fructose 1,6-bisphosphate + H+  (cytosol)
   Genes: 1181756.3.2238_23.peg or 1181756.3.4600_22.peg

5. Fructose-Bisphosphate Aldolase, EC 4.1.2.13
   D-Fructose 1,6-bisphosphate <=> Dihydroxyacetone phosphate + Glyceraldehyde 3-phosphate  (cytosol)
   Genes: 1181756.3.2650_4.peg or 1181756.3.3459_5.peg

6. Triose-Phosphate Isomerase, EC 5.3.1.1
   Dihydroxyacetone phosphate <=> Glyceraldehyde 3-phosphate  (cytosol)
   Genes: 1181756.3.4603_45.peg

7. Glyceraldehyde-3-Phosphate Dehydrogenase, EC 1.2.1.12, 1.2.1.59
   Glyceraldehyde 3-phosphate + NAD+ + phosphate <=> 3-Phospho-D-glyceroyl phosphate + H+ + NADH  (cytosol)
   Genes: 1181756.3.1956_11.peg

8. Acylphosphatase, EC 3.6.1.7
   3-Phospho-D-glyceroyl phosphate + H2O => 3-Phospho-D-glycerate + H+ + phosphate  (cytosol)
   Genes: A15U_RS15100

9. Phosphoglycerate Kinase, EC 2.7.2.3
   3-Phospho-D-glycerate + ATP <=> 3-Phospho-D-glyceroyl phosphate + ADP  (cytosol)
   Genes: 1181756.3.3460_30.peg

10. Diphosphoglyceromutase, EC 5.4.2.4
   3-Phospho-D-glyceroyl phosphate <=> 2,3-bisphosphonato-D-glycerate(5-) + H+  (cytosol)
   Genes: A15U_RS10090 or A15U_RS10000

11. Phosphoglycerate Mutase, EC 5.4.2.1, 5.4.2.11, 5.4.2.12
   D-Glycerate 2-phosphate <=> 3-Phospho-D-glycerate  (cytosol)
   Genes: 1181756.3.1268_33.peg or 1181756.3.4181_34.peg or 1181756.3.436_33.peg

12. Fructose-Bisphosphatase, EC 3.1.3.11
   D-Fructose 1,6-bisphosphate + H2O => D-Fructose 6-phosphate + phosphate  (cytosol)
   Genes: 1181756.3.295_8.peg or 1181756.3.3469_10.peg or 1181756.3.4609_10.peg

13. Glucose-6-Phosphate Isomerase, EC 5.3.1.9
   D-Glucose 6-phosphate <=> D-Fructose 6-phosphate  (cytosol)
   Genes: 1181756.3.63_27.peg

14. phosphoglucomutase, EC 5.4.2.2
   beta D-Glucose 1-phosphate <=> beta-D-glucose 6-phosphate  (cytosol)
   Genes: (WP_000775800.1 or A15U_RS13275) or (WP_000775800.1 or A15U_RS13275)

15. Phosphoglucomutase, EC 5.4.2.2, 5.4.2.5, 5.4.2.8
   D-Glucose 1-phosphate <=> D-Glucose 6-phosphate  (cytosol)
   Genes: (WP_001297249.1 or A15U_RS16455) or (A15U_RS13275 or WP_000775800.1)

16. Salicin 6 phosphate glucohydrolase, EC 3.2.1.86
   H2O + Salicin 6-phosphate => 2-(Hydroxymethyl)phenol + beta-D-glucose 6-phosphate  (cytosol)
   Genes: A15U_RS06800 or (WP_000078722.1 or A15U_RS01340 or A15U_RS05840 or WP_000110336.1 or A15U_RS12395 or WP_000643216.1 or WP_000012618.1 or WP_001344773.1) or (WP_000012618.1 or WP_001344773.1 or WP_000110336.1 or A15U_RS12395 or WP_000643216.1 or WP_000078722.1 or A15U_RS01340 or A15U_RS05840)

17. Arbutin 6-phosphate glucohydrolase, EC 3.2.1.86
   Arbutin 6-phosphate + H2O => D-Glucose 6-phosphate + Hydroquinone  (cytosol)
   Genes: A15U_RS01340 or A15U_RS05840 or WP_000078722.1 or WP_000643216.1 or A15U_RS12395 or WP_000110336.1 or WP_001344773.1 or WP_000012618.1

18. Arbutin 6-phosphate glucohydrolase, EC 3.2.1.86
   Arbutin 6-phosphate + H2O => beta-D-glucose 6-phosphate + Hydroquinone  (cytosol)
   Genes: A15U_RS06800 or (A15U_RS05840 or A15U_RS01340 or WP_000078722.1 or A15U_RS12395 or WP_000643216.1 or WP_000110336.1 or WP_001344773.1 or WP_000012618.1) or (WP_000110336.1 or A15U_RS12395 or WP_000643216.1 or WP_000078722.1 or A15U_RS01340 or A15U_RS05840 or WP_000012618.1 or WP_001344773.1)

19. alpha-D-Hexose 1-phosphate 1,6-phosphomutase
   alpha-D-Hexose 1-phosphate <=> alpha-D-Hexose 6-phosphate  (cytosol)
   Genes: A15U_RS13275 or WP_000775800.1

20. alcohol dehydrogenase (ethanol), EC 1.1.1.1, 1.1.1.71
   Ethanol + NAD+ <=> Acetaldehyde + H+ + NADH  (cytosol)
   Genes: (A15U_RS12665 or WP_001443420.1 or A15U_RS18320 or A15U_RS13660 or WP_000737334.1 or A15U_RS02440 or A15U_RS20635) or (A15U_RS12665 or WP_001443420.1 or A15U_RS18320 or A15U_RS13660 or WP_000737334.1 or A15U_RS02440 or A15U_RS20635)

21. Aldehyde Dehydrogenase (Acetaldehyde, NAD), EC 1.2.1.3, 1.2.1.5
   Acetaldehyde + H2O + NAD+ => Acetate + 2 H+ + NADH  (cytosol)
   Genes: WP_000153502.1 or WP_001542885.1 or WP_001075711.1 or WP_000183978.1

22. Acetyl Coenzyme A Synthetase, EC 6.2.1.1
   Acetate + ATP + CoA => Acetyl-CoA + AMP + Diphosphate  (cytosol)
   Genes: A15U_RS21650 or WP_000078239.1

23. pyruvate dehydrogenase (dihydrolipoamide) reversible, EC 2.3.1.12
   S-Acetyldihydrolipoamide + CoA <=> Acetyl-CoA + dihydrolipoamide  (cytosol)
   Genes: A15U_RS19575

24. pyruvate dehydrogenase (dihydrolipoamide dehydrogenase), EC 1.8.1.4
   dihydrolipoamide + NAD+ => H+ + lipoamide + NADH  (cytosol)
   Genes: A15U_RS19570 or A15U_RS19570 or A15U_RS18440

25. aldehyde dehydrogenase D glyceraldehyde NAD
   D-Glyceraldehyde + H2O + NAD+ => D-glycerate + 2 H+ + NADH  (cytosol)
   Genes: WP_000183978.1 or WP_001075711.1 or WP_000153502.1 or WP_001542885.1

26. 6-phospho-beta-glucosidase, EC 3.2.1.86
   6-Phospho-beta-D-glucosyl-(1,4)-D-glucose + H2O => D-Glucose 6-phosphate + D-glucose  (cytosol)
   Genes: (WP_001344773.1 or WP_000012618.1 or WP_000078722.1 or A15U_RS05840 or A15U_RS01340 or WP_000110336.1 or A15U_RS12395 or WP_000643216.1) or (WP_000643216.1 or A15U_RS12395 or WP_000110336.1 or A15U_RS05840 or A15U_RS01340 or WP_000078722.1 or WP_001344773.1 or WP_000012618.1)

27. aldose 1-epimerase (glucose), reversible, EC 5.1.3.3
   beta D-glucose <=> D-glucose  (cytosol)
   Genes: (A15U_RS16170 or WP_001167553.1) or A15U_RS16155

28. Hexokinase (D-Glucose:ATP), EC 2.7.1.1, 2.7.1.2
   ATP + D-glucose => ADP + D-Glucose 6-phosphate + H+  (cytosol)
   Genes: A15U_RS08215 or WP_000170346.1

29. Enolase, EC 4.2.1.11
   D-Glycerate 2-phosphate <=> H2O + Phosphoenolpyruvate  (cytosol)
   Genes: 1181756.3.3297_3.peg

30. Pyruvate Kinase, EC 2.7.1.40
   ADP + H+ + Phosphoenolpyruvate => ATP + Pyruvate  (cytosol)
   Genes: 1181756.3.2190_36.peg or 1181756.3.2374_36.peg

31. L-Lactate Dehydrogenase, EC 1.1.1.27
   L-lactate + NAD+ <=> H+ + NADH + Pyruvate  (cytosol)
   Genes: A15U_RS02335 or A15U_RS02335

32. phosphoenolpyruvate synthase, EC 2.7.9.2
   ATP + H2O + Pyruvate => AMP + 2 H+ + Phosphoenolpyruvate + phosphate  (cytosol)
   Genes: WP_000069375.1 or A15U_RS11685

33. fructose-1-phosphate kinase, EC 2.7.1.56
   ATP + D-Fructose 1-phosphate => ADP + D-Fructose 1,6-bisphosphate + H+  (cytosol)
   Genes: (unknown gene and (A15U_RS09235 or WP_000091263.1)) or (WP_000053415.1 or A15U_RS16165)

34. Glucose-1-phosphatase, irreversible
   D-Glucose 1-phosphate + H2O => D-glucose + phosphate  (cytosol)
   Genes: A15U_RS14660

35. glucose-1-phosphate adenylyltransferase, EC 2.7.7.27
   ATP + D-Glucose 1-phosphate + H+ => ADP alpha-D-glucoside(2-) + Diphosphate  (cytosol)
   Genes: unknown gene and (WP_000253975.1 or A15U_RS03250)

36. ATPD-glucose 6-phosphotransferase, EC 2.7.1.1
   ATP + beta D-glucose => ADP + beta-D-glucose 6-phosphate + H+  (cytosol)
   Genes: WP_000170346.1 or A15U_RS08215

37. 3-Phospho-D-erythronate hydro-lyase
   3-Phospho-D-erythronate <=> H2O + Phosphoenol-4-deoxy-3-tetrulosonate  (cytosol)
   Genes: A15U_RS08785 or WP_001255612.1

38. Phosphofructokinase, EC 2.7.1.11
   ATP + D-Tagatose 6-phosphate => ADP + H+ + D-Tagatose 1,6-biphosphate  (cytosol)
   Genes: (unknown gene and (WP_000091263.1 or A15U_RS09235)) or A15U_RS00350 or (A15U_RS16165 or WP_000053415.1)

Subsystem: Glycolysis/gluconeogenesis